One subsystem of 1550024.413 (emmamglass/ProbioticsAndWomensHealth), a genome-scale metabolic model of Ruthenibacterium lactatiformans: 13 reactions and 14 genes.
The model file names no subsystems; reactions are grouped by the subsystem or pathway that their identifiers have in BiGG, VMH, KEGG or MetaCyc, so a group may be only a fragment of its pathway.
The model names genes by KEGG entries, such as ruk:A4V00_04340. These are probably homologs, not this organism's own genes.

1. ATP:pantothenate 4'-phosphotransferase, EC 2.7.1.33, 2.7.1.34
   Pantetheine + ATP ⇌ Phosphopantetheine + ADP + H+  (cytosol)
   Genes: ruk:A4V00_04340 or ccel:CCDG5_0873

2. Dephospho-CoA nucleotidohydrolase, EC 3.6.1.9
   Dephospho-CoA + H2O ⇌ AMP + 2 H+ + Phosphopantetheine  (cytosol)
   Genes: phb:HYN04_06710

3. Pantetheine-Phosphate Adenylyltransferase, EC 2.7.7.3
   ATP + Phosphopantetheine → PPi + Dephospho-CoA  (cytosol)
   Genes: ruj:E5Z56_06185

4. Dephospho-Coa Kinase, EC 2.7.1.24
   ATP + Dephospho-CoA → ADP + CoA + H+  (cytosol)
   Genes: fpa:FPR_28920

5. ATP:pantothenate 4'-phosphotransferase, EC 2.7.1.33
   N-Pantothenoylcysteine + ATP ⇌ (R)-4'-Phosphopantothenoyl-L-cysteine + ADP + H+  (cytosol)
   Genes: ruk:A4V00_04340 or ccel:CCDG5_0873

6. N-[(R)-4'-Phosphopantothenoyl]-L-cysteine carboxy-lyase, EC 4.1.1.36
   (R)-4'-Phosphopantothenoyl-L-cysteine + H+ → CO2 + Phosphopantetheine  (cytosol)

7. Acetolactate Synthase, EC 2.2.1.6
   2 Pyruvate + H+ → CO2 + ALCTT  (cytosol)
   Genes: fpra:CG447_06300 or bpb:bpr_I2509 or fpr:FP2_25730

8. 2,3-Dihydroxy-3-Methylbutanoate:Nadp+ Oxidoreductase (Isomerizing), EC 1.1.1.86
   ALCTT + NADPH + H+ ⇌ NADP + 2,3-Dihydroxy-isovalerate  (cytosol)
   Genes: bpo:BP951000_0188

9. 2,3-Dihydroxy-3-methylbutanoate hydro-lyase, EC 4.2.1.9
   2,3-Dihydroxy-isovalerate → H2O + 3-Methyl-2-oxobutanoate  (cytosol)
   Genes: meg:DKB62_05435 or fpr:FP2_25760 or rgn:RGna_04650

10. (R)-Pantoate:NADP+ 2-oxidoreductase, EC 1.1.1.169
   Pantoate + NADP ⇌ 2-Dehydropantoate + NADPH + H+  (cytosol)
   Genes: elim:B2M23_18120

11. CoA:apo-[acyl-carrier-protein] pantetheinephosphotransferase, EC 2.7.8.-, 2.7.8.7
   apo-ACP + CoA ⇌ Adenosine 3-5-bisphosphate + ACP  (cytosol)
   Genes: fpra:CG447_06005

12. ATP:pantothenate 4-phosphotransferase
   PAN [extracellular] + H2O [cytosol] + ATP [cytosol] → ADP [cytosol] + Phosphate [cytosol] + H+ [cytosol] + PAN [cytosol]

13. ATP:pantothenate 4'-phosphotransferase, EC 2.7.1.33
   PAN + ATP ⇌ 4-phosphopantothenate + ADP + H+  (cytosol)
   Genes: ruk:A4V00_04340 or ccel:CCDG5_0873

Genes: ruk:A4V00_04340, ccel:CCDG5_0873, meg:DKB62_05435, fpr:FP2_25760, rgn:RGna_04650, bpo:BP951000_0188, fpra:CG447_06300, bpb:bpr_I2509, fpr:FP2_25730, elim:B2M23_18120, phb:HYN04_06710, fpra:CG447_06005, fpa:FPR_28920, ruj:E5Z56_06185

Subsystem: Pantothenate and CoA biosynthesis